Prevotella_35 (cgj-tang/MAMBO_MCMC_run): Cysteine and methionine metabolism
Organism: an organism or community that the file does not name
11 reactions and 9 genes.
The model file names no subsystems; reactions are grouped by the subsystem or pathway that their identifiers have in BiGG, VMH, KEGG or MetaCyc, so a group may be only a fragment of its pathway.

reaction | equation | compartment | EC | gene rule | PMID
rxn00952_c0: O-Acetyl-L-homoserine acetate-lyase (adding methanethiol) | H2S + O-Acetyl-L-homoserine => Acetate + H+ + Homocysteine | cytosol_0 | 2.5.1.49, 4.2.99.10 | (kb|g.2638.peg.8) or (kb|g.2638.peg.2279) | -
rxn00693_c0: 5-Methyltetrahydrofolate:L-homocysteine S-methyltransferase | Homocysteine + 5-Methyltetrahydrofolate <=> L-Methionine + Tetrahydrofolate | cytosol_0 | 2.1.1.13 | kb|g.2638.peg.482 | -
rxn00126_c0: ATP:L-methione S-adenosyltransferase | H2O + ATP + L-Methionine => Phosphate + PPi + S-Adenosyl-L-methionine | cytosol_0 | 2.5.1.6 | kb|g.2638.peg.63 | -
rxn06077_c0: L-methionine:oxidized-thioredoxin S-oxidoreductase | H2O + L-Methionine + trdox <=> L-Methionine S-oxide + trdrd | cytosol_0 | 1.8.4.13, 1.8.4.14 | kb|g.2638.peg.871 | -
rxn06078_c0: O-Acetyl-L-homoserine acetate-lyase (adding methanethiol) | H2S2O3 + O-Acetyl-L-homoserine + trdrd => Acetate + Sulfite + Homocysteine + trdox | cytosol_0 | - | (kb|g.2638.peg.8) or (kb|g.2638.peg.2279) | -
rxn00143_c0: S-Adenosyl-L-homocysteine homocysteinylribohydrolase | H2O + S-Adenosyl-homocysteine <=> Adenine + S-Ribosylhomocysteine | cytosol_0 | 3.2.2.9 | (kb|g.2638.peg.1507) and (kb|g.2638.peg.1507) | -
rxn01021_c0: Methylthioadenosine methylthioribohydrolase | H2O + 5-Methylthioadenosine <=> Adenine + 5-Methylthio-D-ribose | cytosol_0 | 3.2.2.16, 3.2.2.9 | (kb|g.2638.peg.1507) and (kb|g.2638.peg.1507) | -
rxn01304_c0: Succinyl-CoA:L-homoserine O-succinyltransferase | Succinyl-CoA + L-Homoserine => CoA + O-Succinyl-L-homoserine | cytosol_0 | 2.3.1.46 | kb|g.2638.peg.2339 | -
rxn05957_c0: O-Succinyl-L-homoserine succinate-lyase (adding cysteine) | H2S + O-Succinyl-L-homoserine => Succinate + H+ + Homocysteine | cytosol_0 | 2.5.1.-, 2.5.1.48 | (kb|g.2638.peg.8) or (kb|g.2638.peg.2279) | -
rxn00423_c0: serine O-acetyltransferase | Acetyl-CoA + L-Serine => CoA + O-Acetyl-L-serine | cytosol_0 | 2.3.1.30 | kb|g.2638.peg.2625 | -
rxn00649_c0: O3-Acetyl-L-serine acetate-lyase (adding hydrogen sulfide) | H2S + O-Acetyl-L-serine => Acetate + H+ + L-Cysteine | cytosol_0 | 2.5.1.47, 2.5.1.65 | kb|g.2638.peg.2197 | -

Genes: kb|g.2638.peg.8, kb|g.2638.peg.2279, kb|g.2638.peg.2197, kb|g.2638.peg.1507, kb|g.2638.peg.482, kb|g.2638.peg.2339, kb|g.2638.peg.2625, kb|g.2638.peg.63, kb|g.2638.peg.871